One subsystem of 1238993.3 (emmamglass/PATHGENN), a genome-scale metabolic model of Mycoplasmoides pneumoniae M129-B7: 46 reactions and 18 genes.
The model file names no subsystems; reactions are grouped by the subsystem or pathway that their identifiers have in BiGG, VMH, KEGG or MetaCyc, so a group may be only a fragment of its pathway.
Identifiers like mpm:MPNA4760 are KEGG genes, often of other species, which seem to stand in for this genome's matching genes.

- CMP + ATP + H+ <=> CDP + ADP in the cytosol. Cytidylate Kinase (EC 2.7.4.14, 2.7.4.25), encoded by mpm:MPNA4760.
- CDP + trdrd <=> H2O + dCDP + trdox in the cytosol. 2'-Deoxycytidine diphosphate:oxidized-thioredoxin 2'-oxidoreductase (EC 1.17.4.1), encoded by mpn:MPN322 or pzi:CWO85_01355 or mpn:MPN324.
- dCMP + ATP + H+ <=> dCDP + ADP in the cytosol. Cytidylate Kinase (EC 2.7.4.14, 2.7.4.25), encoded by mpm:MPNA4760.
- dCTP + Cytidine <=> CMP + H+ + dCDP in the cytosol. dCTP:cytidine 5'-phosphotransferase (EC 2.7.1.48), encoded by mpn:MPN561.
- Uridine + dCTP <=> H+ + UMP + dCDP in the cytosol. dCTP:uridine 5'-phosphotransferase (EC 2.7.1.48), encoded by mpn:MPN561.
- UMP + ATP + H+ <=> UDP + ADP in the cytosol. Ump Kinase (EC 2.7.4.14, 2.7.4.22, 2.7.4.4), encoded by mpm:MPNA4760 or mpm:MPNA6320.
- ITP + Uridine <=> H+ + IDP + UMP in the cytosol. ITP:uridine 5'-phosphotransferase (EC 2.7.1.48), encoded by mpn:MPN561.
- ITP + Cytidine <=> CMP + H+ + IDP in the cytosol. ITP:cytidine 5'-phosphotransferase (EC 2.7.1.48), encoded by mpn:MPN561.
- dUTP + Uridine <=> H+ + UMP + dUDP in the cytosol. dUTP:uridine 5'-phosphotransferase (EC 2.7.1.48), encoded by mpn:MPN561.
- dGTP + Uridine <=> H+ + UMP + dGDP in the cytosol. dGTP:uridine 5'-phosphotransferase (EC 2.7.1.48), encoded by mpn:MPN561.
- GTP + Uridine <=> GDP + H+ + UMP in the cytosol. GTP:uridine 5'-phosphotransferase (EC 2.7.1.48), encoded by mpn:MPN561.
- UTP + Uridine <=> UDP + H+ + UMP in the cytosol. UTP:uridine 5'-phosphotransferase (EC 2.7.1.48), encoded by mpn:MPN561.
- Uridine + TTP <=> H+ + UMP + dTDP in the cytosol. dTTP:uridine 5'-phosphotransferase (EC 2.7.1.48), encoded by mpn:MPN561.
- ATP + Uridine <=> ADP + H+ + UMP in the cytosol. ATP:uridine 5'-phosphotransferase (EC 2.7.1.48), encoded by mpn:MPN561.
- dATP + Uridine <=> H+ + UMP + dADP in the cytosol. dATP:uridine 5'-phosphotransferase (EC 2.7.1.48), encoded by mpn:MPN561.
- H2O + UMP => Phosphate + Uridine in the cytosol. Rxnqt-4150 (EC 3.1.3.5), encoded by upr:UP3_c0081.
- Cytidine + H2O + H+ <=> Uridine + NH3 in the cytosol. Cytidine Deaminase (EC 3.5.4.5), encoded by mpn:MPN065.
- Phosphate + Uridine => Uracil + Ribose 1-phosphate in the cytosol. Uridine:Phosphate Alpha-D-Ribosyltransferase (EC 2.4.2.2, 2.4.2.3), no gene assigned.
- Deoxyuridine + Phosphate <=> Uracil + deoxyribose-1-phosphate in the cytosol. deoxyuridine:orthophosphate 2-deoxy-D-ribosyltransferase (EC 2.4.2.1, 2.4.2.23, 2.4.2.3), encoded by mpn:MPN064 or mpn:MPN062.
- Uracil + PRPP => PPi + H+ + UMP in the cytosol. UMP diphosphorylase (EC 2.4.2.9), encoded by mpn:MPN033.
- Thymidine + Phosphate <=> deoxyribose-1-phosphate + Thymine in the cytosol. Thymidine:Phosphate Deoxy-Alpha-D-Ribosyltransferase (EC 2.4.2.2, 2.4.2.4), encoded by mpn:MPN064.
- dATP + Cytidine <=> CMP + H+ + dADP in the cytosol. dATP:cytidine 5'-phosphotransferase (EC 2.7.1.48), encoded by mpn:MPN561.
- TTP + Cytidine <=> dTDP + CMP + H+ in the cytosol. dTTP:cytidine 5'-phosphotransferase (EC 2.7.1.48), encoded by mpn:MPN561.
- ATP + H+ + dTMP <=> ADP + dTDP in the cytosol. Thymidylate Kinase (EC 2.7.4.12, 2.7.4.13, 2.7.4.9), encoded by mpn:MPN006.
- dGTP + Cytidine <=> CMP + H+ + dGDP in the cytosol. dGTP:cytidine 5'-phosphotransferase (EC 2.7.1.48), encoded by mpn:MPN561.
- UDP + trdrd <=> dUDP + H2O + trdox in the cytosol. 2'-Deoxyuridine 5'-diphosphate:oxidized-thioredoxin (EC 1.17.4.1), encoded by mpn:MPN322 or pzi:CWO85_01355 or mpn:MPN324.
- dUTP + Cytidine <=> CMP + H+ + dUDP in the cytosol. dUTP:cytidine 5'-phosphotransferase (EC 2.7.1.48), encoded by mpn:MPN561.
- ATP + H+ + dUMP <=> ADP + dUDP in the cytosol. ATP:dUMP phosphotransferase (EC 2.7.4.4, 2.7.4.9), encoded by mpn:MPN006.
- trdox + NADPH + H+ <=> trdrd + NADP in the cytosol. Thioredoxin Reductase (Nadph) (EC 1.6.4.5, 1.8.1.9), encoded by mpn:MPN240 or mkn:MKAN_27165.
- H2CO3 + H2O + 2 ATP + L-Glutamine => 2 ADP + Phosphate + L-Glutamate + 2 H+ + Carbamoylphosphate in the cytosol. CARBPSYN-RXN (EC 6.3.5.5), encoded by haxi:HAALTHF_04080n.
- 2',3'-Cyclic UMP + H2O <=> 3'-UMP + H+ in the cytosol. 2',3'-Cyclic UMP 3'-nucleotidohydrolase (EC 3.1.4.16), encoded by upr:UP3_c0081.
- H2O + 3'-UMP => Phosphate + Uridine in the cytosol. 3'-nucleotidase (3'-UMP) (EC 3.1.3.6), encoded by upr:UP3_c0081.
- H2O + CMP => Phosphate + Cytidine in the cytosol. Cytidine-5'-Monophosphate Phosphohydrolase (EC 3.1.3.5, 3.1.3.91), encoded by upr:UP3_c0081.
- UTP + Cytidine <=> UDP + CMP + H+ in the cytosol. UTP:cytidine 5'-phosphotransferase (EC 2.7.1.48), encoded by mpn:MPN561.
- ATP + Cytidine <=> ADP + CMP + H+ in the cytosol. ATP:cytidine 5'-phosphotransferase (EC 2.7.1.-, 2.7.1.213, 2.7.1.48), encoded by mpn:MPN561.
- GTP + Cytidine <=> GDP + CMP + H+ in the cytosol. GTP:cytidine 5'-phosphotransferase (EC 2.7.1.-, 2.7.1.48), encoded by mpn:MPN561.
- 2',3'-Cyclic CMP + H2O <=> 3'-CMP + H+ in the cytosol. 2',3'-Cyclic CMP 3'-nucleotidohydrolase (EC 3.1.4.16), encoded by upr:UP3_c0081.
- H2O + 3'-CMP => Phosphate + Cytidine in the cytosol. 3'-nucleotidase (3'-cMP) (EC 3.1.3.6), encoded by upr:UP3_c0081.
- 5-10-Methylenetetrahydrofolate + dUMP => dTMP + Dihydrofolate in the cytosol. 5,10-Methylenetetrahydrofolate:dUMP C-methyltransferase (EC 2.1.1.45), encoded by mpn:MPN320.
- Thymidine + ATP <=> dTMP + ADP + H+ in the cytosol. ATP:thymidine 5'-phosphotransferase (EC 2.7.1.21), encoded by mpm:MPNA0440.
- H2O + dTMP => Phosphate + Thymidine in the cytosol. 5'-nucleotidase (dTMP) (EC 3.1.3.35, 3.1.3.5), encoded by upr:UP3_c0081.
- Deoxycytidine + ATP <=> ADP + H+ + dCMP in the cytosol. ATP:deoxycitidine 5'-phosphotransferase (EC 2.7.1.145, 2.7.1.74), encoded by mpm:MPNA3860.
- H2O + dCMP => Phosphate + Deoxycytidine in the cytosol. 5'-Nucleotidase (Dcmp) (EC 3.1.3.-, 3.1.3.5), encoded by upr:UP3_c0081.
- H2O + H+ + Deoxycytidine <=> NH3 + Deoxyuridine in the cytosol. Deoxycytidine aminohydrolase (EC 3.5.4.14, 3.5.4.5), encoded by mpn:MPN065.
- ATP + Deoxyuridine <=> ADP + H+ + dUMP in the cytosol. ATP:deoxyuridine 5'-phosphotransferase (EC 2.7.1.21), encoded by mpm:MPNA0440.
- H2O + dUMP => Phosphate + Deoxyuridine in the cytosol. 5'-Nucleotidase (Dump) (EC 3.1.3.5), encoded by upr:UP3_c0081.

Genes: mpn:MPN240, mkn:MKAN_27165, mpm:MPNA4760, mpm:MPNA6320, mpn:MPN322, pzi:CWO85_01355, mpn:MPN324, mpn:MPN320, mpn:MPN064, mpn:MPN062, haxi:HAALTHF_04080n, mpm:MPNA3860, mpm:MPNA0440, mpn:MPN065, mpn:MPN561, mpn:MPN006, upr:UP3_c0081, mpn:MPN033

Subsystem: Pyrimidine metabolism